One subsystem of Path2Models BMID000000141867, a genome-scale metabolic model of Bacillus amyloliquefaciens (strain ATCC 23350 / DSM 7 / BCRC 11601 / NBRC 15535 / NRRL B-14393): 9 reactions and 9 genes.
The model assigns no subsystems; reactions are grouped by the KEGG pathway of their KEGG reaction, so a group may be only a fragment of its pathway. Arrows are two-way because the pipeline did not curate directions.

1. 4-aminobutanal:NAD+ 1-oxidoreductase, EC 1.2.1.-, 1.2.1.19, 1.2.1.3
   H2O + 4-ammoniobutanal + NAD(+) <-> 2 H(+) + NADH(2-) + 4-aminobutanoate  (intracellular)
   Genes: BAMF_0704 or BAMF_2002 or BAMF_3798

2. 3-Oxopropanoate:NAD+ oxidoreductase (decarboxylating, CoA-acetylating), EC 1.2.1.-, 1.2.1.18, 1.2.1.27
   CoA + 3-oxopropanoate + NAD(+) <-> NADH(2-) + CO(2) + acetyl-CoA(4-)  (intracellular)
   Genes: BAMF_3788

3. 3-Oxopropanoate:NADP+ oxidoreductase (decarboxylating, CoA-acetylating), EC 1.2.1.-, 1.2.1.18
   CO(2) + acetyl-CoA(4-) + NADPH <-> CoA + 3-oxopropanoate + NADP(+)  (intracellular)
   Genes: BAMF_3788

4. beta-alanine:2-oxoglutarate aminotransferase, EC 2.6.1.19, 2.6.1.55
   3-oxopropanoate + L-glutamate <-> beta-alanine zwitterion + 2-oxoglutarate  (intracellular)
   Genes: BAMF_0159 or BAMF_0358

5. (R)-Pantoate:beta-alanine ligase (AMP-forming), EC 6.3.2.1
   H(+) + diphosphate(3-) + AMP + (R)-pantothenate <-> beta-alanine zwitterion + ATP + (R)-pantoate  (intracellular)
   Genes: BAMF_2142

6. L-aspartate 1-carboxy-lyase (beta-alanine-forming), EC 4.1.1.11, 4.1.1.15
   H(+) + L-aspartate(1-) <-> CO(2) + beta-alanine zwitterion  (intracellular)
   Genes: BAMF_2141

7. 3-aminopropanal:NAD+ oxidoreductase, EC 1.2.1.-, 1.2.1.19, 1.2.1.3, 1.2.1.5, 1.2.1.8
   H2O + 3-ammoniopropanal + NAD(+) <-> 2 H(+) + NADH(2-) + beta-alanine zwitterion  (intracellular)
   Genes: BAMF_0704 or BAMF_2002 or BAMF_3798

8. L-Alanine:3-oxopropanoate aminotransferase, EC 2.6.1.18
   3-oxopropanoate + L-alanine zwitterion <-> beta-alanine zwitterion + pyruvate  (intracellular)
   Genes: BAMF_0159 or BAMF_0358

9. S-adenosylmethioninamine:spermidine 3-aminopropyltransferase, EC 2.5.1.16, 2.5.1.22
   H(+) + 5'-S-methyl-5'-thioadenosine + spermine(4+) <-> spermidine(3+) + S-adenosylmethioninaminium  (intracellular)
   Genes: BAMF_3575

Subsystem: beta-Alanine metabolism